FATTY ACID METABOLISM in an organism or community that the file does not name (part 3 of 8)
Subsystem of R_reduced_model_CF_ZeLa_P4_Bio145 (LewisLabUCSD/iCHO3K), a genome-scale metabolic model of an organism or community that the file does not name. It holds 1477 reactions and 136 genes.

- h2o + 4(r),8-dimethyl-trans-2-nonenoyl coenzyme a <=> 3(s)-hydroxy-4(r),8-dimethyl-nonanoyl coenzyme a in the mitochondrion. Enoyl Coenzyme A Hydratase, encoded by Echs1 or Hadha or Ehhadh.
- h2o + CoA + NAD+ + FAD + 4,8 dimethylnonanoyl-coa => acetyl-coa + H+ + NADH + FADH2 + 2,6 dimethylheptanoyl-coa in the mitochondrion. Beta oxidation of long chain fatty acid, encoded by Acadm or Acadl or (Acadvl and Hadha and Hadhb and Decr1 and Eci1) or LOC100773350 or Eci2.
- l-carnitine + eicosatetranoyl coenzyme a <=> CoA + eicosatetranoyl carnitine in the cytosol. carnitine O-palmitoyltransferase, encoded by Cpt1c or Cpt1b or Cpt1a.
- eicosatetranoyl carnitine [cytosol] => eicosatetranoyl carnitine [mitochondrion]. transport into the mitochondria (carnitine), encoded by Slc25a20.
- CoA + eicosatetranoyl carnitine => l-carnitine + eicosatetranoyl coenzyme a in the mitochondrion. carnitine fatty-acyl transferase (eicosatetranoyl carnitine), encoded by Cpt2.
- FAD + eicosatetranoyl coenzyme a => FADH2 + eicosa-2e,8z,11z,14z,17z-pentaenoyl-coa in the mitochondrion. acyl-CoA dehydrogenase (n-3,C20:4), encoded by Acadvl.
- h2o + eicosa-2e,8z,11z,14z,17z-pentaenoyl-coa <=> 3(s)-hydroxy-all-cis-8,11,14,17-eicosatetraenoyl-coa in the mitochondrion. 3-hydroxyacyl-CoA dehydratase (n-3,C20:4), encoded by Hadha.
- NAD+ + 3(s)-hydroxy-all-cis-8,11,14,17-eicosatetraenoyl-coa => H+ + NADH + 3-oxo-eicosa-8,11,14,17-all-cis-tetraenoyl-coa in the mitochondrion. 3-hydroxyacyl-CoA dehydrogenase (n-3,C20:4), encoded by Hadha.
- CoA + 3-oxo-eicosa-8,11,14,17-all-cis-tetraenoyl-coa => acetyl-coa + stearidonyl coenzyme a in the mitochondrion. acetyl-CoA C-acyltransferase (n-3,C20:4), encoded by Acaa2 or Hadhb.
- h2o + CoA + NAD+ + FAD + eicosatetranoyl coenzyme a => acetyl-coa + H+ + NADH + FADH2 + stearidonyl coenzyme a in the mitochondrion. Beta Oxidation Fatty Acid, encoded by (Acadvl or Acadl) and Hadha and Hadhb.
- 9 h2o + 9 CoA + 9 NAD+ + 5 FAD + eicosatetranoyl coenzyme a => 10 acetyl-coa + 9 H+ + 9 NADH + 5 FADH2 in the mitochondrion. Enoyl Coenzyme A Hydratase, encoded by Hsd17b10 or Acadvl or Acadl or Acadm or Echs1 or Hadhb or Acaa2 or Acad9.
- l-carnitine + succinyl coenzyme a <=> CoA + succinyl carnitine in the cytosol. Succ->C4Dcc, encoded by Cpt1a or Cpt1b or Cpt1c.
- l-carnitine + hexacosanoyl coa n c260coa c47h82n7o17p3s <=> CoA + hexacosanoyl carnitine in the cytosol. carnitine O-palmitoyltransferase, encoded by Cpt1c or Cpt1b or Cpt1a.
- hexacosanoyl carnitine [cytosol] => hexacosanoyl carnitine [mitochondrion]. transport into the mitochondria (carnitine), encoded by Slc25a20.
- CoA + hexacosanoyl carnitine => l-carnitine + hexacosanoyl-coa (n-c26:0coa) in the mitochondrion. carnitine transferase, encoded by Cpt2.
- CoA + tridecanoylcarnitine <=> l-carnitine + tridecanoyl coenzyme a in the cytosol. Carnitine O-Palmitoyltransferase, encoded by Cpt1a or Cpt1c or Cpt1b.
- 2 H+ + l-carnitine + 9e-tetradecenoyl coenzyme a <=> CoA + tetradecanoylcarnitine in the cytosol. Carnitine O-Palmitoyltransferase, encoded by Cpt1a or Cpt1c or Cpt1b.
- l-carnitine + tetradecanoyl-coa (n-c14:0coa) <=> CoA + tetradecanoylcarnitine in the cytosol. Production of Myristoylcarnitine, encoded by Cpt1b or Cpt1a or Cpt1c or Cpt2.
- tetradecanoylcarnitine [cytosol] => tetradecanoylcarnitine [mitochondrion]. transport into the mitochondria (carnitine), encoded by Slc25a20.
- l-carnitine + cis-7-tetradecenoyl-CoA <=> CoA + tetradecenoylcarnitine(7) in the cytosol. Carnitine O-Palmitoyltransferase, encoded by Cpt1a or Cpt1c or Cpt1b.
- l-carnitine + (5Z)-tetradecenoyl-CoA(4-) <=> CoA + tetradecenoylcarnitine(9) in the cytosol. Carnitine O-Palmitoyltransferase, encoded by Cpt1a or Cpt1c or Cpt1b.
- l-carnitine + (7Z)-octadecenoyl-CoA <=> CoA + octadecenoylcarnitine(11) in the cytosol. Carnitine O-Palmitoyltransferase, encoded by Cpt1a or Cpt1c or Cpt1b.
- CoA + nonadecanoylcarnitine <=> l-carnitine + nonadecanoyl coenzyme a in the cytosol. Carnitine O-Palmitoyltransferase, encoded by Cpt1a or Cpt1c or Cpt1b.
- atp c10h12n5o13p3 + CoA + nonadecanoic acid <=> amp c10h12n5o7p + diphosphate + nonadecanoyl coenzyme a in the cytosol. Long-Chain-Fatty-Acid Coenzyme A Ligase, encoded by Acsl4 or Acsbg1 or Acsl3 or Acsbg2 or Slc27a2 or Acsl1 or Acsl6 or Acsl5.
- h2o + nonadecanoyl coenzyme a => H+ + CoA + nonadecanoic acid in the cytosol. Palmitoyl Coenzyme A Hydrolase, encoded by LOC100753222 or LOC100753824 or Acot7 or Baat or LOC100756541 or Them5 or Them4 or LOC100772859 or LOC100773433 or LOC118238884.
- H+ + malonyl coa c24h33n7o19p3s + nonadecanoyl coenzyme a => co2 + CoA + 3-oxoheneicosanoyl coenzyme a in the cytosol. Very-Long-Chain 3-Oxoacyl Coenzyme A Synthase, encoded by Elovl5 or Elovl1 or Elovl4 or Elovl3 or Elovl7 or LOC100763438 or Elovl2.
- H+ + NADPH + 3-oxoheneicosanoyl coenzyme a => NADP+ + 3-hydroxyheneicosanoyl coenzyme a in the cytosol. Very-Long-Chain 3-Oxoacyl Coenzyme A Reductase, encoded by Hsd17b12.
- 3-hydroxyheneicosanoyl coenzyme a => h2o + (2e)-heneicosenoyl coenzyme a in the cytosol. Very-Long-Chain (3R)-3-Hydroxyacyl Coenzyme A Dehydratase, encoded by Hacd3 or Higd2a or Hacd1 or Hacd4 or Hacd2.
- H+ + NADPH + (2e)-heneicosenoyl coenzyme a => NADP+ + heneicosanoyl coenzyme a in the cytosol. Very-Long-Chain Enoyl Coenzyme A Reductase, encoded by Tecr or Tecrl.
- atp c10h12n5o13p3 + CoA + heneicosanoic acid <=> amp c10h12n5o7p + diphosphate + heneicosanoyl coenzyme a in the cytosol. Long-Chain-Fatty-Acid Coenzyme A Ligase, encoded by Acsl4 or Acsbg1 or Acsl3 or Acsbg2 or Slc27a2 or Acsl1 or Acsl6 or Acsl5.
- h2o + heneicosanoyl coenzyme a => H+ + CoA + heneicosanoic acid in the cytosol. Palmitoyl Coenzyme A Hydrolase, encoded by LOC100753222 or LOC100753824 or Acot7 or Baat or LOC100756541 or Them5 or Them4 or LOC100772859 or LOC100773433 or LOC118238884.
- CoA + heneicosanoylcarnitine <=> l-carnitine + heneicosanoyl coenzyme a in the cytosol. Carnitine O-Palmitoyltransferase, encoded by Cpt1a or Cpt1c or Cpt1b.
- l-carnitine + 9z-eicosenoyl coenzyme a <=> CoA + eicosenoylcarnitine(11) in the cytosol. Carnitine O-Palmitoyltransferase, encoded by Cpt1a or Cpt1c or Cpt1b.
- CoA + docosanoylcarnitine <=> l-carnitine + docosanoyl coenzyme a in the cytosol. Carnitine O-Palmitoyltransferase, encoded by Cpt1a or Cpt1c or Cpt1b.
- l-carnitine + 11z-docosenoyl coenzyme a <=> CoA + docosenoylcarnitine(11) in the cytosol. Carnitine O-Palmitoyltransferase, encoded by Cpt1a or Cpt1c or Cpt1b.
- CoA + octadecatrienoylcarnitine <=> l-carnitine + (9Z,12Z,15Z-Octadecatrienoyl) coenzyme A in the cytosol. Carnitine O-Palmitoyltransferase, encoded by Cpt1a or Cpt1c or Cpt1b.
- l-carnitine + 11z,14z,17z-eicosatrienoyl coenzyme a <=> CoA + 11z,14z,17z-eicosatrienoylcarnitine in the cytosol. Carnitine O-Palmitoyltransferase, encoded by Cpt1a or Cpt1c or Cpt1b.
- l-carnitine + 13z,16z,19z-docosatrienoyl coenzyme a <=> CoA + 13z,16z,19z-docosatrienoylcarnitine in the cytosol. Carnitine O-Palmitoyltransferase, encoded by Cpt1a or Cpt1c or Cpt1b.
- l-carnitine + all-cis-10,13,16,19-docosatetraenoyl-coa <=> CoA + 10z,13z,16z,19z-docosatetraenoylcarnitine in the cytosol. Carnitine O-Palmitoyltransferase, encoded by Cpt1a or Cpt1c or Cpt1b.
- l-carnitine + cis,cis-11,14-eicosadienoyl-coa <=> CoA + 11z,14z-eicosadienoylcarnitine in the cytosol. Carnitine O-Palmitoyltransferase, encoded by Cpt1a or Cpt1c or Cpt1b.
- l-carnitine + 13z,16z-docosadienoyl coenzyme a <=> H+ + CoA + 13z,16z-docosadienoylcarnitine in the cytosol. Carnitine O-Palmitoyltransferase, encoded by Cpt1a or Cpt1c or Cpt1b.
- l-carnitine + cis,cis,cis-10,13,16-docosatrienoyl-coa <=> CoA + 10z,13z,16z-docosatrienoylcarnitine in the cytosol. Carnitine O-Palmitoyltransferase, encoded by Cpt1a or Cpt1c or Cpt1b.
- l-carnitine + all-cis-12,15,18,21-tetracosatetraenoyl-coa <=> CoA + 12z,15z,18z,21z-tetracosatetraenoylcarnitine in the cytosol. Carnitine O-Palmitoyltransferase, encoded by Cpt1a or Cpt1c or Cpt1b.
- l-carnitine + heptadecanoyl coa <=> CoA + heptadecanoyl carnitine in the cytosol. carnitine fatty-acyl transferase, encoded by Cpt1c or Cpt1b or Cpt1a.
- heptadecanoyl carnitine [cytosol] => heptadecanoyl carnitine [mitochondrion]. heptadecanoate transport into the mitochondria, encoded by Slc25a20.
- CoA + heptadecanoyl carnitine => l-carnitine + heptadecanoyl coa in the mitochondrion. heptadecanoate transport into the mitochondria, encoded by Cpt2.
- FAD + heptadecanoyl coa => FADH2 + (2e)-heptadecenoyl-coa in the mitochondrion. acyl-CoA dehydrogenase (n-C17:0), encoded by Acadm or Acadl or Acadvl or Acad9.
- h2o + (2e)-heptadecenoyl-coa => 3-hydroxyheptadecanoyl-coa in the mitochondrion. 3-hydroxyacyl-CoA dehydratase (n-C17:0), encoded by Hadha or Echs1.
- NAD+ + 3-hydroxyheptadecanoyl-coa => H+ + NADH + 3-oxoheptadecanoyl-coa in the mitochondrion. 3-hydroxyacyl-CoA dehydrogenase (n-C17:0), encoded by Hsd17b10 or Hadha or Hadh.
- CoA + 3-oxoheptadecanoyl-coa => acetyl-coa + pentadecanoyl coenzyme a in the mitochondrion. acetyl-CoA C-acyltransferase (n-C17:0), encoded by Acaa2 or Hadhb.
- FAD + pentadecanoyl coenzyme a => FADH2 + (2e)-pentadecenoyl coenzyme a in the mitochondrion. acyl-CoA dehydrogenase (n-C15:0), encoded by Acadm or Acadl or Acadvl or Acad9.
- h2o + (2e)-pentadecenoyl coenzyme a => 3-hydroxypentadecanoyl coenzyme a in the mitochondrion. 3-hydroxyacyl-CoA dehydratase (n-C15:0), encoded by Hadha.
- NAD+ + 3-hydroxypentadecanoyl coenzyme a => H+ + NADH + 3-oxoisopentadecanoyl-CoA(4-) in the mitochondrion. 3-hydroxyacyl-CoA dehydrogenase (n-C15:0), encoded by Hadha or Hadh.
- CoA + 3-oxoisopentadecanoyl-CoA(4-) => acetyl-coa + tridecanoyl coenzyme a in the mitochondrion. acetyl-CoA C-acyltransferase (n-C15:0), encoded by Hadha or Hadhb or Acaa2.
- FAD + tridecanoyl coenzyme a => FADH2 + (2e)-tridecenoyl-coa in the mitochondrion. acyl-CoA dehydrogenase (n-C13:0), encoded by Acadm or Acadl or Acadvl or Acad9.
- h2o + (2e)-tridecenoyl-coa => 3-hydroxytridecanoyl-coa in the mitochondrion. 3-hydroxyacyl-CoA dehydratase (n-C13:0), encoded by Hadha or Echs1.
- NAD+ + 3-hydroxytridecanoyl-coa => H+ + NADH + 3-oxotridecanoyl-coa in the mitochondrion. 3-hydroxyacyl-CoA dehydrogenase (n-C13:0), encoded by Hsd17b10 or Hadha or Hadh.
- CoA + 3-oxotridecanoyl-coa => acetyl-coa + undecanoyl coenzyme a in the mitochondrion. acetyl-CoA C-acyltransferase (n-C13:0), encoded by Hadha or Hadhb or Acaa2.
- FAD + undecanoyl coenzyme a => FADH2 + (2e)-undecenoyl-coa in the mitochondrion. acyl-CoA dehydrogenase (n-C11:0), encoded by Acadm or Acadl or Acadvl or Acad9.
- h2o + (2e)-undecenoyl-coa => 3-hydroxyundecanoyl-coa in the mitochondrion. 3-hydroxyacyl-CoA dehydratase (n-C11:0), encoded by Hadha or Echs1.
- NAD+ + 3-hydroxyundecanoyl-coa => H+ + NADH + 3-oxoundecanoyl-coa in the mitochondrion. 3-hydroxyacyl-CoA dehydrogenase (n-C11:0), encoded by Hsd17b10 or Hadha or Hadh.
- CoA + 3-oxoundecanoyl-coa => acetyl-coa + nonanoyl coenzyme a in the mitochondrion. acetyl-CoA C-acyltransferase (n-C11:0), encoded by Acaa2 or Hadhb.
- FAD + nonanoyl coenzyme a => FADH2 + (2e)-nonenoyl-coa in the mitochondrion. acyl-CoA dehydrogenase (n-C9:0), encoded by Acadm or Acadl or Acadvl or Acad9.
- h2o + (2e)-nonenoyl-coa => (3R)-hydroxynonanoyl-CoA in the mitochondrion. 3-hydroxyacyl-CoA dehydratase (n-C9:0), encoded by Hadha.
- NAD+ + (3R)-hydroxynonanoyl-CoA => H+ + NADH + 3-oxononanoyl-coa in the mitochondrion. 3-hydroxyacyl-CoA dehydrogenase (n-C9:0), encoded by Hadha or Hadh.
- CoA + 3-oxononanoyl-coa => acetyl-coa + heptanoyl coenzyme a in the mitochondrion. acetyl-CoA C-acyltransferase (n-C9:0), encoded by Acaa2 or Hadhb.
- FAD + heptanoyl coenzyme a => FADH2 + (2e)-heptenoyl-coa in the mitochondrion. acyl-CoA dehydrogenase (n-C7:0), encoded by Acadm or Acadl or Acadvl or Acad9.
- h2o + (2e)-heptenoyl-coa => 3-hydroxyheptanoyl-coa in the mitochondrion. 3-hydroxyacyl-CoA dehydratase (n-C7:0), encoded by Hadha.
- NAD+ + 3-hydroxyheptanoyl-coa => H+ + NADH + 3-oxoheptanoyl-coa in the mitochondrion. 3-hydroxyacyl-CoA dehydrogenase (n-C7:0), encoded by Hadha or Hadh.
- CoA + 3-oxoheptanoyl-coa => acetyl-coa + pentanoyl coenzyme a in the mitochondrion. acetyl-CoA C-acyltransferase (n-C7:0), encoded by Acaa2 or Hadhb.
- FAD + pentanoyl coenzyme a => FADH2 + (2e)-pentenoyl-coa in the mitochondrion. acyl-CoA dehydrogenase (n-C5:0), encoded by Acadm or Acadl or Acadvl or Acad9.
- h2o + (2e)-pentenoyl-coa => (S)-3-hydroxypentanoyl-CoA in the mitochondrion. 3-hydroxyacyl-CoA dehydratase (n-C5:0), encoded by Hadha.
- NAD+ + (S)-3-hydroxypentanoyl-CoA => H+ + NADH + 3-oxopentanoyl-coa in the mitochondrion. 3-hydroxyacyl-CoA dehydrogenase (n-C5:0), encoded by Hadha or Hadh.
- CoA + 3-oxopentanoyl-coa => acetyl-coa + propanoyl-coa in the mitochondrion. acetyl-CoA C-acyltransferase (n-C5:0), encoded by Acaa2 or Hadhb.
- h2o + CoA + NAD+ + FAD + heptadecanoyl coa => acetyl-coa + H+ + NADH + FADH2 + pentadecanoyl coenzyme a in the mitochondrion. Beta oxidation of long chain fatty acid (odd chain), encoded by (Acadl or Acadvl or Acad9) and Hadha and Hadhb.
- FAD + heptadecanoyl coa => FADH2 + trans-2-heptadecenoyl-CoA(4-) in the mitochondrion. Dehydrogenation of Heptadecanoyl Coa, encoded by Acadl.
- h2o + trans-2-heptadecenoyl-CoA(4-) => CoA + H+ + trans-delta-2-heptadecanoic acid in the mitochondrion. Hydrolysis of Heptadecenoyl Coa, encoded by LOC100753522 or Acot7 or LOC100761464 or Acot13.
- l-carnitine + Lignoceroyl coenzyme A <=> CoA + Tetracosanoyl-carnitine in the cytosol. carnitine O-palmitoyltransferase, encoded by Cpt1c or Cpt1b or Cpt1a.
- Tetracosanoyl-carnitine [cytosol] => Tetracosanoyl-carnitine [mitochondrion]. transport into the mitochondria (carnitine), encoded by Slc25a20.
- CoA + Tetracosanoyl-carnitine => l-carnitine + Lignoceroyl coenzyme A in the mitochondrion. transport into the mitochondria (carnitine), encoded by Cpt2.
- h2o + Lignoceroyl coenzyme A <=> CoA + H+ + lignocerate; tetracosanoic acid in the mitochondrion. RE0579, encoded by LOC100772859 or Acot7.
- l-carnitine + linoleic coenzyme a <=> CoA + linoleyl carnitine in the cytosol. Palmitoyl-CoA:L-carnitine O-palmitoyltransferase Fatty acid metabolism EC:2.3.1.21, encoded by Cpt1c or Cpt1b or Cpt1a.
- linoleyl carnitine [cytosol] => linoleyl carnitine [mitochondrion]. transport into the mitochondria (carnitine), encoded by Slc25a20.
- CoA + linoleyl carnitine => l-carnitine + linoleic coenzyme a in the mitochondrion. carnitine transferase, encoded by Cpt2.
- h2o + linoleic coenzyme a => CoA + H+ + Linoleic Acid in the mitochondrion. mitochondrial acyl-CoA thioesterase (C18:13), encoded by Acot7 or Acot11 or Acot13 or Them4 or Them5.
- CoA + atp c10h12n5o13p3 + Linoleic Acid <=> amp c10h12n5o7p + diphosphate + linoleic coenzyme a in the mitochondrion. Long-Chain-Fatty-Acid- Coenzyme A Ligase, encoded by Acsl4 or Acsl3 or Acsl1 or Acsl5 or Acsl6.
- h2o + CoA + NAD+ + FAD + linoleic coenzyme a => acetyl-coa + H+ + NADH + FADH2 + cis,cis-palmito-7,10-dienoyl coenzyme a in the mitochondrion. Beta oxidation of fatty acid, encoded by (Acadl or Acadvl) and Hadha and Hadhb.
- h2o + CoA + NAD+ + FAD + linoleic coenzyme a => acetyl-coa + H+ + NADH + FADH2 + 7,10-hexadecadienoyl coenzyme a in the mitochondrion. Fatty Acid Beta Oxidation (C18:2->C16:2), Mitochondrial, encoded by (Acadl or Acadvl) and Hadha and Hadhb.
- h2o + CoA + NAD+ + FAD + 7,10-hexadecadienoyl coenzyme a => acetyl-coa + H+ + NADH + FADH2 + cis,cis-myristo-5,8-dienoyl coenzyme a in the mitochondrion. Fatty Acid Beta Oxidation (C16:2->C14:2), Mitochondrial, encoded by Acadvl and Hadha and Hadhb.
- FAD + linoleic coenzyme a => FADH2 + trans,cis,cis-2,9,12-octadecatrienoyl coenzyme a in the mitochondrion. acyl-CoA dehydrogenase (n-6,C18:2), encoded by Acadl or Acadvl or Acad9.
- l-carnitine + (9Z,12Z,15Z-Octadecatrienoyl) coenzyme A <=> CoA + alpha-linolenyl carnitine in the cytosol. carnitine O-palmitoyltransferase, encoded by Cpt1c or Cpt1b or Cpt1a.
- alpha-linolenyl carnitine [cytosol] => alpha-linolenyl carnitine [mitochondrion]. transport into the mitochondria (carnitine), encoded by Slc25a20.
- CoA + alpha-linolenyl carnitine => l-carnitine + (9Z,12Z,15Z-Octadecatrienoyl) coenzyme A in the mitochondrion. carnitine transferase, encoded by Cpt2.
- h2o + (9Z,12Z,15Z-Octadecatrienoyl) coenzyme A <=> (S)-3-hyroxy-(9Z,12Z,15Z)-octadecatrienoyl-CoA in the mitochondrion. 3-hydroxyacyl-CoA dehydratase (n-3,C18:3), encoded by Hadha.
- NAD+ + (S)-3-hyroxy-(9Z,12Z,15Z)-octadecatrienoyl-CoA => H+ + NADH + 3-oxo-(9Z,12Z,15Z)-octadecatrienoyl-CoA in the mitochondrion. 3-hydroxyacyl-CoA dehydrogenase (n-3,C18:3), encoded by Hadha.
- CoA + 3-oxo-(9Z,12Z,15Z)-octadecatrienoyl-CoA => acetyl-coa + (7Z,10Z,13Z)-hexadecatrienoyl-CoA in the mitochondrion. acetyl-CoA C-acyltransferase (n-3,C18:3), encoded by Acaa2 or Hadhb.
- FAD + (7Z,10Z,13Z)-hexadecatrienoyl-CoA => FADH2 + 2,7,10,13-hexadecatetraenoyl coenzyme a in the mitochondrion. acyl-CoA dehydrogenase (n-3,C16:3), encoded by Acadl or Acadvl or Acad9.
- h2o + 2,7,10,13-hexadecatetraenoyl coenzyme a <=> (S)-3-hydroxy-(7Z,10Z,13Z)-hexadecatrienoyl-CoA in the mitochondrion. 3-hydroxyacyl-CoA dehydratase (n-3,C16:3), encoded by Hadha.
- NAD+ + (S)-3-hydroxy-(7Z,10Z,13Z)-hexadecatrienoyl-CoA => H+ + NADH + 3-oxo-(7Z,10Z,13Z)-hexadecatrienoyl-CoA in the mitochondrion. 3-hydroxyacyl-CoA dehydrogenase (n-3,C16:3), encoded by Hadha.
- CoA + 3-oxo-(7Z,10Z,13Z)-hexadecatrienoyl-CoA => acetyl-coa + cis,cis,cis-5,8,11-tetradecatrienoyl-coa in the mitochondrion. acetyl-CoA C-acyltransferase (n-3,C16:3), encoded by Acaa2 or Hadhb.
- h2o + (7Z,10Z,13Z)-hexadecatrienoyl-CoA => CoA + H+ + (z,z,z)-7,10,13-hexadecatrienoic acid in the mitochondrion. Hydrolysis of 7, 10, 13-Hexadecatrienoylcoa to 7, 10, 13-Hexadecatrienoic Acid, encoded by Acot7 or LOC100761464 or Acot13.
- 8 h2o + 8 CoA + 8 NAD+ + 5 FAD + (9Z,12Z,15Z-Octadecatrienoyl) coenzyme A => 9 acetyl-coa + 8 H+ + 8 NADH + 5 FADH2 in the mitochondrion. Enoyl Coenzyme A Hydratase, encoded by Hsd17b10 or Acadvl or Acadl or Acadm or Echs1 or Hadhb or Acaa2 or Acad9.
- l-carnitine + gamma-linolenoyl-coa <=> CoA + gamma-linolenyl carnitine in the cytosol. carnitine O-palmitoyltransferase, encoded by Cpt1c or Cpt1b or Cpt1a.
- gamma-linolenyl carnitine [cytosol] => gamma-linolenyl carnitine [mitochondrion]. transport into the mitochondria (carnitine), encoded by Slc25a20.
- CoA + gamma-linolenyl carnitine => l-carnitine + gamma-linolenoyl-coa in the mitochondrion. carnitine transferase, encoded by Cpt2.
- l-carnitine + cis-vaccenoyl CoA <=> CoA + 11-octadecenoyl carnitine in the cytosol. transport of 11-octadecenoyl carnitine into the mitochondrial matrix, encoded by Cpt1a or Cpt1b or Cpt1c.
- 11-octadecenoyl carnitine [cytosol] <=> 11-octadecenoyl carnitine [mitochondrion]. transport of 11-octadecenoyl carnitine into the mitochondrial matrix, encoded by Slc25a20.
- CoA + 11-octadecenoyl carnitine => l-carnitine + cis-vaccenoyl CoA in the mitochondrion. transport of 11-octadecenoyl carnitine into the mitochondrial matrix, encoded by Cpt2.
- FAD + cis-vaccenoyl CoA => FADH2 + (2E,9Z)-octadecadienoyl-CoA(4-) in the mitochondrion. acyl-CoA dehydrogenase (n-c18:1(n-7)), encoded by Acadm or Acadl or Acadvl or Acad9.
- h2o + cis-vaccenoyl CoA => CoA + H+ + trans-vaccenate in the mitochondrion. acyl-coenzyme A thioesterase (n-C18:1CoA), encoded by Acot7 or Acot11 or Acot13 or Them4 or Them5.
- h2o + CoA + NAD+ + FAD + cis-vaccenoyl CoA => acetyl-coa + H+ + NADH + FADH2 + 9e-hexadecenoyl coenzyme a in the mitochondrion. Beta oxidation fatty acid, encoded by (Acadl or Acadvl) and Hadha and Hadhb.
- h2o + CoA + NAD+ + FAD + 9e-hexadecenoyl coenzyme a => acetyl-coa + H+ + NADH + FADH2 + cis-7-tetradecenoyl-CoA in the mitochondrion. Beta oxidation fatty acid, encoded by (Acadvl or Acadl) and Hadha and Hadhb.
- FAD + cis-7-tetradecenoyl-CoA <=> FADH2 + trans,cis-myristo-2,7-dienoyl coenzyme a in the mitochondrion. acyl-CoA dehydrogenase (n-7,C14:1), encoded by Acadm or Acadl or Acadvl or Acad9.
- h2o + trans,cis-myristo-2,7-dienoyl coenzyme a <=> (S)-3-hydroxy-(7Z)-tetradecenoyl-CoA in the mitochondrion. 3-hydroxyacyl-CoA dehydratase (n-7,C14:1), encoded by Hadha.
- NAD+ + (S)-3-hydroxy-(7Z)-tetradecenoyl-CoA <=> H+ + NADH + 3-oxomyrist-7-enoyl coenzyme a in the mitochondrion. 3-hydroxyacyl-CoA dehydrogenase (n-7,C14:1), encoded by Hsd17b10 or Hadha or Hadh.
- (S)-3-hydroxy-(7Z)-tetradecenoyl-CoA [mitochondrion] <=> (S)-3-hydroxy-(7Z)-tetradecenoyl-CoA [cytosol]. Transport of 3-Hydroxytetradecenoyl Coenzyme A from Mitochondria into Cytosol, encoded by Dbi.
- h2o + CoA + NAD+ + FAD + cis-7-tetradecenoyl-CoA => acetyl-coa + H+ + NADH + FADH2 + (5e)c12:1 fatty acyl-coa, derived from c18:1 in the mitochondrion. Beta oxidation fatty acid, encoded by Acadl and Hadha and Hadhb.
- h2o + CoA + NAD+ + FAD + (5e)c12:1 fatty acyl-coa, derived from c18:1 => acetyl-coa + H+ + NADH + FADH2 + trans-3-decenoyl-CoA in the mitochondrion. Beta oxidation fatty acid, encoded by (Acadm or Acadl or Acadvl) and Hadha and Hadhb.
- h2o + CoA + NAD+ + FAD + cis-vaccenoyl CoA => acetyl-coa + H+ + NADH + FADH2 + hexadec-2-enoyl-CoA in the mitochondrion. Fatty Acid Beta Oxidation (C18:1->C16:1), Mitochondrial, encoded by (Acadl or Acadvl) and Hadha and Hadhb.
- l-carnitine + pentadecanoyl coenzyme a <=> CoA + pendtadenoyl carnitine in the cytosol. carnitine fatty-acyl transferase, encoded by Cpt1a or Cpt1b or Cpt1c.
- pendtadenoyl carnitine [cytosol] => pendtadenoyl carnitine [mitochondrion]. pentadecanoate transport into the mitochondria, encoded by Slc25a20.
- CoA + pendtadenoyl carnitine => l-carnitine + pentadecanoyl coenzyme a in the mitochondrion. pentadecanoate transport into the mitochondria, encoded by Cpt2.
- H+ + l-carnitine + malonyl coa c24h33n7o19p3s <=> CoA + Malonylcarnitine in the cytosol. Malonylcoa->Malonylcarnitine, encoded by Cpt1b or Cpt1a or Cpt1c or Cpt2.
- l-carnitine + rtotal2coa c <=> CoA + rtotal2crn in the cytosol. carnitine fatty-acyl transferase, encoded by Cpt1c or Cpt1b or Cpt1a.
- rtotal2crn [cytosol] => rtotal2crn [mitochondrion]. R group transport into the mitochondria, encoded by Slc25a20.
- CoA + rtotal2crn => l-carnitine + rtotal2coa in the mitochondrion. R group transport into the mitochondria, encoded by Cpt2.
- l-carnitine + rtotal3coa c <=> CoA + rtotal3crn c in the cytosol. carnitine fatty-acyl transferase, encoded by Cpt1c or Cpt1b or Cpt1a.
- rtotal3crn c [cytosol] => rtotal3crn c [mitochondrion]. R group transport into the mitochondria, encoded by Slc25a20.
- CoA + rtotal3crn c => l-carnitine + rtotal3coa c in the mitochondrion. R group transport into the mitochondria, encoded by Cpt2.
- rtotalcoa c + l-carnitine <=> CoA + rtotalcrn in the cytosol. carnitine fatty-acyl transferase, encoded by Cpt1c or Cpt1b or Cpt1a.
- rtotalcrn [cytosol] => rtotalcrn [mitochondrion]. R group transport into the mitochondria, encoded by Slc25a20.
- CoA + rtotalcrn => l-carnitine + rtotalcoa in the mitochondrion. R group transport into the mitochondria, encoded by Cpt2.
- l-carnitine + stearidonyl coenzyme a <=> CoA + stearidonyl carnitine in the cytosol. carnitine O-palmitoyltransferase, encoded by Cpt1c or Cpt1b or Cpt1a.
- stearidonyl carnitine [cytosol] => stearidonyl carnitine [mitochondrion]. transport into the mitochondria (carnitine), encoded by Slc25a20.
- CoA + stearidonyl carnitine => l-carnitine + stearidonyl coenzyme a in the mitochondrion. carnitine transferase, encoded by Cpt2.
- l-carnitine + tetracosapentaenoyl coenzyme a, n-3 <=> CoA + tetracosapentaenoyl carnitine 3 in the cytosol. carnitine O-palmitoyltransferase, encoded by Cpt1c or Cpt1b or Cpt1a.
- tetracosapentaenoyl carnitine 3 [cytosol] => tetracosapentaenoyl carnitine 3 [mitochondrion]. transport into the mitochondria (carnitine), encoded by Slc25a20.
- CoA + tetracosapentaenoyl carnitine 3 => l-carnitine + tetracosapentaenoyl coenzyme a, n-3 in the mitochondrion. carnitine transferase, encoded by Cpt2.
- l-carnitine + tetracosapentaenoyl coenzyme a, n-6 <=> CoA + tetracosapentaenoyl carnitine 6 in the cytosol. carnitine O-palmitoyltransferase, encoded by Cpt1c or Cpt1b or Cpt1a.
- tetracosapentaenoyl carnitine 6 [cytosol] => tetracosapentaenoyl carnitine 6 [mitochondrion]. transport into the mitochondria (carnitine), encoded by Slc25a20.
- CoA + tetracosapentaenoyl carnitine 6 => l-carnitine + tetracosapentaenoyl coenzyme a, n-6 in the mitochondrion. carnitine transferase, encoded by Cpt2.
- FAD + tetracosapentaenoyl coenzyme a, n-6 => FADH2 + (6Z,9Z,12Z,15Z)-tetracosahexaenoyl-CoA in the mitochondrion. acyl-CoA dehydrogenase (n-6,C24:5), encoded by Acadvl.
- h2o + (6Z,9Z,12Z,15Z)-tetracosahexaenoyl-CoA <=> (S)-3-hydroxy-(6Z,9Z,12Z,15Z,18Z)-tetracosapentaenoyl-CoA in the mitochondrion. 3-hydroxyacyl-CoA dehydratase (n-6,C24:5), encoded by Hadha.
- NAD+ + (S)-3-hydroxy-(6Z,9Z,12Z,15Z,18Z)-tetracosapentaenoyl-CoA => H+ + NADH + (6Z,9Z,12Z,15Z,18Z)-3-oxotetracosapentaenoyl-CoA(4-) in the mitochondrion. 3-hydroxyacyl-CoA dehydrogenase (n-6,C24:5), encoded by Hadha.
- CoA + (6Z,9Z,12Z,15Z,18Z)-3-oxotetracosapentaenoyl-CoA(4-) => acetyl-coa + docosa-4,7,10,13,16-pentaenoyl coenzyme a in the mitochondrion. acetyl-CoA C-acyltransferase (n-6,C24:5), encoded by Acaa2 or Hadhb.
- FAD + docosa-4,7,10,13,16-pentaenoyl coenzyme a => FADH2 + (2Z,4Z,7Z,10Z,13Z,16Z)-docosahexaenoyl-CoA in the mitochondrion. acyl-CoA dehydrogenase (n-3,C22:5), encoded by Acadvl.
- h2o + CoA + NAD+ + NADPH + FAD + docosa-4,7,10,13,16-pentaenoyl coenzyme a => acetyl-coa + NADH + NADP+ + FADH2 + c20:4-coa in the mitochondrion. Beta oxidation of long chain fatty acid, encoded by Acadvl and Hadha and Hadhb and Decr1 and (Eci1 or LOC100773350 or Eci2).
- 2 h2o + 2 CoA + 2 NAD+ + docosa-4,7,10,13,16-pentaenoyl coenzyme a => 2 acetyl-coa + 2 H+ + 2 NADH + gamma-linolenoyl-coa in the mitochondrion. Beta Oxidation of Fatty Acid, encoded by Acadm or Acads.
- h2o + CoA + NAD+ + o2 + docosa-4,7,10,13,16-pentaenoyl coenzyme a => acetyl-coa + H+ + NADH + hydrogen peroxide + timnodonyl coenzyme a in the mitochondrion. Beta Oxidation of Long Chain Fatty Acid, encoded by Acads or Acadm.
- FAD + docosa-4,7,10,13,16-pentaenoyl coenzyme a => FADH2 + 2,4,7,10,13,16-docosahexenoyl coenzyme a in the mitochondrion. Fatty Acid Beta Oxidation (C22:5->C22:6), Mitochondrial, encoded by Acadvl.
- H+ + NADPH + 2,4,7,10,13,16-docosahexenoyl coenzyme a => NADP+ + 3,7,10,13,16-docosapentenoyl coenzyme a in the mitochondrion. Fatty Acid Beta Oxidation (C22:6->C22:5), Mitochondrial, encoded by Decr1.
- 3,7,10,13,16-docosapentenoyl coenzyme a => 2,7,10,13,16-docosapentenoyl coenzyme a in the mitochondrion. Isomerization (C22:5), Mitochondrial, encoded by Eci1.
- h2o + CoA + NAD+ + 2,7,10,13,16-docosapentenoyl coenzyme a => acetyl-coa + H+ + NADH + 5,8,11,14-eicosatetraenoyl coenzyme a in the mitochondrion. Fatty Acid Beta Oxidation (C22:5->C20:4), Mitochondrial, encoded by Hadha and Hadhb.
- h2o + CoA + NAD+ + FAD + 5,8,11,14-eicosatetraenoyl coenzyme a => acetyl-coa + H+ + NADH + FADH2 + (3Z,6Z,9Z,12Z)-octadecatetraenoyl-CoA in the mitochondrion. Fatty Acid Beta Oxidation (C20:4->C18:4), Mitochondrial, encoded by (Acadvl or Acadl) and Hadha and Hadhb.
- 10 h2o + 10 CoA + 10 NAD+ + 5 FAD + docosa-4,7,10,13,16-pentaenoyl coenzyme a => 11 acetyl-coa + 10 H+ + 10 NADH + 5 FADH2 in the mitochondrion. Enoyl Coenzyme A Hydratase, encoded by Hsd17b10 or Acadvl or Acadl or Acadm or Echs1 or Hadhb or Acaa2 or Acad9.
- l-carnitine + tetracosatetraenoyl coenzyme a <=> CoA + tetracosatetraenoyl carnitine in the cytosol. carnitine O-palmitoyltransferase, encoded by Cpt1c or Cpt1b or Cpt1a.
- tetracosatetraenoyl carnitine [cytosol] => tetracosatetraenoyl carnitine [mitochondrion]. transport into the mitochondria (carnitine), encoded by Slc25a20.
- CoA + tetracosatetraenoyl carnitine => l-carnitine + tetracosatetraenoyl coenzyme a in the mitochondrion. carnitine transferase, encoded by Cpt2.
- FAD + tetracosatetraenoyl coenzyme a => FADH2 + 2-trans-9,12,15,18-all-cis-tetracosapentaenoyl-coa in the mitochondrion. acyl-CoA dehydrogenase (n-6,C24:4), encoded by Acadvl.
- h2o + 2-trans-9,12,15,18-all-cis-tetracosapentaenoyl-coa <=> 3(s)-hydroxy-tetracosa-12,15,18,21-all-cis-tetraenoyl-coa in the mitochondrion. 3-hydroxyacyl-CoA dehydratase (n-6,C24:4), encoded by Hadha.
- NAD+ + 3(s)-hydroxy-tetracosa-12,15,18,21-all-cis-tetraenoyl-coa => H+ + NADH + 3-oxo-tetracosa-9,12,15,18-all-cis-tetraenoyl-coa in the mitochondrion. 3-hydroxyacyl-CoA dehydrogenase (n-6,C24:4), encoded by Hadha.
- CoA + 3-oxo-tetracosa-9,12,15,18-all-cis-tetraenoyl-coa => acetyl-coa + adrenyl coenzyme a in the mitochondrion. acetyl-CoA C-acyltransferase (n-6,C24:4), encoded by Acaa2 or Hadhb.
- l-carnitine + timnodonyl coenzyme a <=> CoA + O-timnodonyl-L-carnitine in the cytosol. carnitine O-palmitoyltransferase, encoded by Cpt1b or Cpt1a or Cpt1c or Cpt2.
- O-timnodonyl-L-carnitine [cytosol] => O-timnodonyl-L-carnitine [mitochondrion]. transport into the mitochondria (carnitine), encoded by Slc25a20.
- CoA + O-timnodonyl-L-carnitine => l-carnitine + timnodonyl coenzyme a in the mitochondrion. carnitine transferase, encoded by Cpt2.
- H+ + NADH + o2 + (9Z,12Z,15Z-Octadecatrienoyl) coenzyme A => 2 h2o + NAD+ + stearidonyl coenzyme a in the cytosol. fatty acyl-CoA desaturase (n-C18:2CoA -> n-C18:3CoA), encoded by Fads2.
- atp c10h12n5o13p3 + CoA + stearidonic acid c18:4, n-3 <=> amp c10h12n5o7p + diphosphate + stearidonyl coenzyme a in the cytosol. fatty-acid--CoA ligase, encoded by Acsl1 or Acsl3 or Acsbg1 or Acsl4 or Acsl6 or LOC100772169 or Acsbg2 or Acsl5 or LOC100773414 or Slc27a3.
- 2 H+ [cytosol] + o2 [cytosol] + ferrocytochrome c [mitochondrion] + (9Z,12Z,15Z-Octadecatrienoyl) coenzyme A [cytosol] <=> 2 h2o [cytosol] + ferricytochrome c [mitochondrion] + stearidonyl coenzyme a [cytosol]. GapFill-R07933, encoded by Fads2.
- h2o + stearidonyl coenzyme a => H+ + CoA + stearidonic acid c18:4, n-3 in the cytosol. acyl-CoA thioesterase (C18:4), encoded by Acot7 or Acot11 or Acot13 or LOC100773433.
- atp c10h12n5o13p3 + 8 H+ + CoA + stearidonic acid c18:4, n-3 => amp c10h12n5o7p + diphosphate + stearoyl-coa (n-c18:0coa) in the cytosol. Long-Chain-Fatty-Acid---Coa Ligase, encoded by Slc27a1 or Slc27a4 or Acsl4 or Acsl3 or Acsbg2 or Slc27a2 or Acsl1 or Acsl6 or Acsl5 or Acsbg1 or Slc27a3.
- H+ + NADH + o2 + stearoyl-coa (n-c18:0coa) => 2 h2o + NAD+ + trans-octadec-2-enoyl-coa in the cytosol. stearoyl-CoA desaturase (n-C18:0CoA -> n-C18:1CoA), encoded by LOC100750890.
- H+ + o2 + NADPH + stearoyl-coa (n-c18:0coa) => 2 h2o + NADP+ + 13z-octadecenoyl coenzyme a in the cytosol. Stearoyl Coenzyme A 9-Desaturase, encoded by LOC100750890 or Scd5.
- atp c10h12n5o13p3 + CoA + 13z-octadecenoic acid <=> amp c10h12n5o7p + diphosphate + 13z-octadecenoyl coenzyme a in the cytosol. Long-Chain-Fatty-Acid Coenzyme A Ligase, encoded by Acsl4 or Acsbg1 or Acsl3 or Acsbg2 or Slc27a2 or Acsl1 or Acsl6 or Acsl5.
- h2o + 13z-octadecenoyl coenzyme a => H+ + CoA + 13z-octadecenoic acid in the cytosol. Palmitoyl Coenzyme A Hydrolase, encoded by LOC100753222 or LOC100753824 or Acot7 or Baat or LOC100756541 or Them5 or Them4 or LOC100772859 or LOC100773433 or LOC118238884.
- atp c10h12n5o13p3 + CoA + 7z-octadecenoic acid <=> amp c10h12n5o7p + diphosphate + 13z-octadecenoyl coenzyme a in the cytosol. Long-Chain-Fatty-Acid Coenzyme A Ligase, encoded by Acsl4 or Acsbg1 or Acsl3 or Acsbg2 or Slc27a2 or Acsl1 or Acsl6 or Acsl5.
- H+ + o2 + NADPH + stearoyl-coa (n-c18:0coa) => 2 h2o + NADP+ + cis-vaccenoyl CoA in the cytosol. Stearoyl Coenzyme A 9-Desaturase, encoded by LOC100750890 or Scd5.
- H+ + o2 + NADPH + stearoyl-coa (n-c18:0coa) => 2 h2o + NADP+ + octadecenoyl-coa (n-c18:1coa) in the cytosol. Stearoyl Coenzyme A 9-Desaturase, encoded by Fads6.
- H+ + o2 + NADPH + stearoyl-coa (n-c18:0coa) => 2 h2o + NADP+ + 9e-octadecenoic acid in the cytosol. Stearoyl Coenzyme A 9-Desaturase, encoded by LOC100750890 or Scd5.
- atp c10h12n5o13p3 + CoA + elaidic acid <=> amp c10h12n5o7p + diphosphate + 9e-octadecenoic acid in the cytosol. Long-Chain-Fatty-Acid Coenzyme A Ligase, encoded by Acsl4 or Acsbg1 or Acsl3 or Acsbg2 or Slc27a2 or Acsl1 or Acsl6 or Acsl5.
- h2o + 9e-octadecenoic acid => H+ + CoA + elaidic acid in the cytosol. Palmitoyl Coenzyme A Hydrolase, encoded by LOC100753222 or LOC100753824 or Acot7 or Baat or LOC100756541 or Them5 or Them4 or LOC100772859 or LOC100773433 or LOC118238884.
- H+ + o2 + NADPH + stearoyl-coa (n-c18:0coa) => 2 h2o + NADP+ + (7Z)-octadecenoyl-CoA in the cytosol. Stearoyl Coenzyme A 9-Desaturase, encoded by LOC100750890 or Scd5.
- h2o + (7Z)-octadecenoyl-CoA => H+ + CoA + 7z-octadecenoic acid in the cytosol. Palmitoyl Coenzyme A Hydrolase, encoded by LOC100753222 or LOC100753824 or Acot7 or Baat or LOC100756541 or Them5 or Them4 or LOC100772859 or LOC100773433 or LOC118238884.
- H+ + malonyl coa c24h33n7o19p3s + (7Z)-octadecenoyl-CoA => co2 + CoA + (9Z)-3-oxoicosenoyl-CoA(4-) in the cytosol. Very-Long-Chain 3-Oxoacyl Coenzyme A Synthase, encoded by Elovl5 or Elovl1 or Elovl4 or Elovl3 or Elovl7 or LOC100763438 or Elovl2.
- H+ + NADPH + (9Z)-3-oxoicosenoyl-CoA(4-) => NADP+ + 3(s)-hydroxy-9-cis-eicosenoyl coenzyme a in the cytosol. Very-Long-Chain 3-Oxoacyl Coenzyme A Reductase, encoded by Hsd17b12.
- 3(s)-hydroxy-9-cis-eicosenoyl coenzyme a => h2o + trans,cis-2,9-eicosadienoyl coenzyme a in the cytosol. Very-Long-Chain (3R)-3-Hydroxyacyl Coenzyme A Dehydratase, encoded by Hacd3 or Higd2a or Hacd1 or Hacd4 or Hacd2.
- H+ + NADPH + trans,cis-2,9-eicosadienoyl coenzyme a => NADP+ + 9z-eicosenoyl coenzyme a in the cytosol. Very-Long-Chain Enoyl Coenzyme A Reductase, encoded by Tecr or Tecrl.
- atp c10h12n5o13p3 + CoA + 9z-eicosenoic acid <=> amp c10h12n5o7p + diphosphate + 9z-eicosenoyl coenzyme a in the cytosol. Long-Chain-Fatty-Acid Coenzyme A Ligase, encoded by Acsl4 or Acsbg1 or Acsl3 or Acsbg2 or Slc27a2 or Acsl1 or Acsl6 or Acsl5.
- h2o + 9z-eicosenoyl coenzyme a => H+ + CoA + 9z-eicosenoic acid in the cytosol. Palmitoyl Coenzyme A Hydrolase, encoded by LOC100753222 or LOC100753824 or Acot7 or Baat or LOC100756541 or Them5 or Them4 or LOC100772859 or LOC100773433 or LOC118238884.
- H+ + malonyl coa c24h33n7o19p3s + 9z-eicosenoyl coenzyme a => co2 + CoA + 3-oxo-11cis-docosenoyl coenzyme a in the cytosol. Very-Long-Chain 3-Oxoacyl Coenzyme A Synthase, encoded by Elovl5 or Elovl1 or Elovl4 or Elovl3 or Elovl7 or LOC100763438 or Elovl2.
- H+ + NADPH + 3-oxo-11cis-docosenoyl coenzyme a => NADP+ + 3(s)-hydroxy-11cis-docosenoyl coenzyme a in the cytosol. Very-Long-Chain 3-Oxoacyl Coenzyme A Reductase, encoded by Hsd17b12.
- 3(s)-hydroxy-11cis-docosenoyl coenzyme a => h2o + trans,cis-2,11-docosadienoyl coenzyme a in the cytosol. Very-Long-Chain (3R)-3-Hydroxyacyl Coenzyme A Dehydratase, encoded by Hacd3 or Higd2a or Hacd1 or Hacd4 or Hacd2.
- H+ + NADPH + trans,cis-2,11-docosadienoyl coenzyme a => NADP+ + 11z-docosenoyl coenzyme a in the cytosol. Very-Long-Chain Enoyl Coenzyme A Reductase, encoded by Tecr or Tecrl.
- atp c10h12n5o13p3 + CoA + 11z-docosenoic acid <=> amp c10h12n5o7p + diphosphate + 11z-docosenoyl coenzyme a in the cytosol. Long-Chain-Fatty-Acid Coenzyme A Ligase, encoded by Acsl4 or Acsbg1 or Acsl3 or Acsbg2 or Slc27a2 or Acsl1 or Acsl6 or Acsl5.
- h2o + 11z-docosenoyl coenzyme a => H+ + CoA + 11z-docosenoic acid in the cytosol. Palmitoyl Coenzyme A Hydrolase, encoded by LOC100753222 or LOC100753824 or Acot7 or Baat or LOC100756541 or Them5 or Them4 or LOC100772859 or LOC100773433 or LOC118238884.
- h2o + stearoyl-coa (n-c18:0coa) => H+ + CoA + octadecanoate (n-c18:0) in the cytosol. acyl-CoA thioesterase (C18:0), encoded by Acot7 or Acot11 or Acot13 or LOC100773433.
- atp c10h12n5o13p3 + CoA + octadecanoate (n-c18:0) => amp c10h12n5o7p + diphosphate + stearoyl-coa (n-c18:0coa) in the cytosol. C180 fatty acid activation, encoded by Acsl1 or Acsl3 or Acsbg1 or Acsl4 or Acsl6 or LOC100772169 or Acsbg2 or Acsl5 or LOC100773414 or Slc27a3.
- H+ + stearoyl-coa (n-c18:0coa) + malonyl coa c24h33n7o19p3s => co2 + CoA + 3-oxoicosanoyl-coa(4-) in the cytosol. RE0565 (EC 2.3.1.199), encoded by Elovl4 or LOC100763438 or Elovl5 or Elovl2.